One subsystem of ecoli_k12_genome (kshitijtandon/fisabio-gapseq-workshop), a genome-scale metabolic model of an organism or community that the file does not name: 14 reactions and 19 genes.

1. Ferrocytochrome-c:oxygen oxidoreductase, EC 1.9.3.1
   4 H+ + O2 + 4 Cytochrome c2+ -> 2 H2O + 4 Cytochrome c3+  (cytosol)
   Genes: NP_414965.1

2. quinone reductase, EC 7.1.1.2, 1.6.5.3
   H+ + NADH + Menaquinone 7 -> NAD + mql7  (cytosol)
   Genes: (NP_416779.2 and (NP_416780.1 or NP_416781.1 or NP_416982.1 or NP_417201.1) and NP_416783.1 and NP_416785.1 and NP_416786.4 and NP_416787.1 and NP_416789.2 and (NP_416977.1 or NP_417203.1)) or NP_414588.1 or NP_415524.1

3. NADH:ubiquinone oxidoreductase, EC 1.6.5.9
   H+ + NADH + Q -> NAD + QH2  (cytosol)
   Genes: NP_416779.2 and (NP_416780.1 or NP_416781.1 or NP_416784.1 or NP_416791.3 or NP_416982.1 or NP_417201.1) and NP_416783.1 and NP_416785.1 and NP_416786.4 and NP_416787.1 and NP_416788.1 and NP_416789.2 and (NP_416790.1 or NP_416977.1 or NP_417203.1)

4. NADH dehydrogenase (ubiquinone-8 & 3 protons) (periplasm), EC 7.1.1.2, 1.6.5.3
   5 H+ [cytosol] + NADH [cytosol] + Ubiquinone-8 [cytosol] <-> NAD [cytosol] + 4 H+ [extracellular space] + Ubiquinol-8 [cytosol]
   Genes: NP_416779.2 and (NP_416780.1 or NP_416781.1 or NP_416982.1 or NP_417201.1) and NP_416783.1 and NP_416785.1 and NP_416786.4 and NP_416787.1 and NP_416789.2 and (NP_416977.1 or NP_417203.1)

5. dihydronicotinamide adenine dinucleotide-coenzyme Q reductase, EC 7.1.1.2, 1.6.5.3
   H+ + NADH + Ubiquinone-8 -> NAD + Ubiquinol-8  (cytosol)
   Genes: NP_416779.2 and (NP_416780.1 or NP_416781.1 or NP_416982.1 or NP_417201.1) and NP_416783.1 and NP_416785.1 and NP_416786.4 and NP_416787.1 and NP_416789.2 and (NP_416977.1 or NP_417203.1)

6. Complex I dehydrogenase, EC 7.1.1.2, 1.6.5.3
   H+ + NADH + Ubiquinone-6 -> NAD + Ubiquinol-6  (cytosol)
   Genes: NP_416779.2 and (NP_416780.1 or NP_416781.1 or NP_416982.1 or NP_417201.1) and NP_416783.1 and NP_416785.1 and NP_416786.4 and NP_416787.1 and NP_416789.2 and (NP_416977.1 or NP_417203.1)

7. NADH dehydrogenase (menaquinone-7 & 4 protons), EC 7.1.1.2, 1.6.5.3
   5 H+ [cytosol] + NADH [cytosol] + Menaquinone 7 [cytosol] -> NAD [cytosol] + 4 H+ [extracellular space] + mql7 [cytosol]
   Genes: NP_416779.2 and (NP_416780.1 or NP_416781.1 or NP_416982.1 or NP_417201.1) and NP_416783.1 and NP_416785.1 and NP_416786.4 and NP_416787.1 and NP_416789.2 and (NP_416977.1 or NP_417203.1)

8. NADH dehydrogenase (methylmenaquinone-7 & 4 protons), EC 7.1.1.2, 1.6.5.3
   5 H+ [cytosol] + NADH [cytosol] + methylmenaquinone 7 [cytosol] <-> NAD [cytosol] + 4 H+ [extracellular space] + methymenaquinol 7 [cytosol]
   Genes: NP_416779.2 and (NP_416780.1 or NP_416781.1 or NP_416982.1 or NP_417201.1) and NP_416783.1 and NP_416785.1 and NP_416786.4 and NP_416787.1 and NP_416789.2 and (NP_416977.1 or NP_417203.1)

9. NADH dehydrogenase (menaquinone-8 & 0 protons), EC 7.1.1.2, 1.6.5.3
   H+ + NADH + Menaquinone 8 -> NAD + Menaquinol 8  (cytosol)
   Genes: NP_416779.2 and (NP_416780.1 or NP_416781.1 or NP_416982.1 or NP_417201.1) and NP_416783.1 and NP_416785.1 and NP_416786.4 and NP_416787.1 and NP_416789.2 and (NP_416977.1 or NP_417203.1)

10. NADH dehydrogenase (menaquinone-8 & 3 protons) (periplasm), EC 7.1.1.2, 1.6.5.3
   NAD [cytosol] + 3 H+ [extracellular space] + Menaquinol 8 [cytosol] -> 4 H+ [cytosol] + NADH [cytosol] + Menaquinone 8 [cytosol]
   Genes: NP_416779.2 and (NP_416780.1 or NP_416781.1 or NP_416982.1 or NP_417201.1) and NP_416783.1 and NP_416785.1 and NP_416786.4 and NP_416787.1 and NP_416789.2 and (NP_416977.1 or NP_417203.1)

11. NADH dehydrogenase (menaquinone-8 & 2 protons), EC 7.1.1.2, 1.6.5.3
   3 H+ [cytosol] + NADH [cytosol] + Menaquinone 8 [cytosol] -> NAD [cytosol] + 2 H+ [extracellular space] + Menaquinol 8 [cytosol]
   Genes: NP_416779.2 and (NP_416780.1 or NP_416781.1 or NP_416982.1 or NP_417201.1) and NP_416783.1 and NP_416785.1 and NP_416786.4 and NP_416787.1 and NP_416789.2 and (NP_416977.1 or NP_417203.1)

12. NADH dehydrogenase (demethylmenaquinone-8 & 3 protons) (periplasm), EC 7.1.1.2, 1.6.5.3
   NAD [cytosol] + 3 H+ [extracellular space] + 2-Demethylmenaquinol 8 [cytosol] -> 4 H+ [cytosol] + NADH [cytosol] + 2-Demethylmenaquinone 8 [cytosol]
   Genes: NP_416779.2 and (NP_416780.1 or NP_416781.1 or NP_416982.1 or NP_417201.1) and NP_416783.1 and NP_416785.1 and NP_416786.4 and NP_416787.1 and NP_416789.2 and (NP_416977.1 or NP_417203.1)

13. quinone reductase, EC 7.1.1.2, 1.6.5.3
   H+ + NADH + 2-Demethylmenaquinone 8 -> NAD + 2-Demethylmenaquinol 8  (cytosol)
   Genes: (NP_416779.2 and (NP_416780.1 or NP_416781.1 or NP_416982.1 or NP_417201.1) and NP_416783.1 and NP_416785.1 and NP_416786.4 and NP_416787.1 and NP_416789.2 and (NP_416977.1 or NP_417203.1)) or NP_414588.1 or NP_415524.1

14. NADH dehydrogenase (demethylmenaquinone-8 & 2.8 protons), EC 7.1.1.2, 1.6.5.3
   3.8 H+ [cytosol] + NADH [cytosol] + 2-Demethylmenaquinone 8 [cytosol] -> NAD [cytosol] + 2.8 H+ [extracellular space] + 2-Demethylmenaquinol 8 [cytosol]
   Genes: NP_416779.2 and (NP_416780.1 or NP_416781.1 or NP_416982.1 or NP_417201.1) and NP_416783.1 and NP_416785.1 and NP_416786.4 and NP_416787.1 and NP_416789.2 and (NP_416977.1 or NP_417203.1)

Subsystem: Fe(II) oxidation